One subsystem of AGORA2 Escherichia coli P0302308 1, a genome-scale metabolic model of Escherichia coli P0302308 1, version 2.01: 6 reactions and 4 genes.

- L-ascorbate-6-phosphate + H2O => 3-keto-L-gulonate-6-phosphate + H+ in the cytosol. L-ascorbate 6-phosphate lactonase (EC 3.1.1.-), encoded by ECP03023081_RS01465.
- D-Galactarate => 5-Dehydro-4-deoxy-D-glucarate + H2O in the cytosol. galactarate dehydratase (EC 4.2.1.42), encoded by ECP03023081_RS20540.
- 5-Dehydro-4-deoxy-D-glucarate => 2-Hydroxy-3-oxopropanoate + Pyruvate in the cytosol. 5-dehydro-4-deoxyglucarate aldolase (EC 4.1.2.20), encoded by ECP03023081_RS20530.
- 2-Hydroxy-3-oxopropanoate + Pyruvate <=> 2-Dehydro-3-deoxy-D-glucarate in the cytosol. 2-dehydro-3-deoxyglucarate aldolase (EC 4.1.2.20), encoded by ECP03023081_RS20530.
- D-glucarate(2-) => 5-Dehydro-4-deoxy-D-glucarate + H2O in the cytosol. glucarate dehydratase (EC 4.2.1.40), encoded by ECP03023081_RS18580.
- D-glucarate(2-) => 2-Dehydro-3-deoxy-D-glucarate + H2O in the cytosol. D-glucarate hydro-lyase (EC 4.2.1.40), encoded by ECP03023081_RS18580.

Genes: ECP03023081_RS20530, ECP03023081_RS01465, ECP03023081_RS20540, ECP03023081_RS18580

Subsystem: Ascorbate and aldarate metabolism